Bdivergens1802A (maureencarey/paradigm): Fatty Acid Metabolism
Organism: an organism or community that the file does not name
17 reactions and 5 genes.
The model file names no subsystems; reactions are grouped by the subsystem or pathway that their identifiers have in BiGG, VMH, KEGG or MetaCyc, so a group may be only a fragment of its pathway.

- ATP + 8 CoA + 6 FAD + 7 H2O + Hexadecenoate (n-C16:1) + 7 NAD+ => 8 Acetyl-CoA + AMP + 6 FADH2 + 7 H+ + 7 NADH + Diphosphate in the cytosol. FAO11, encoded by Bdiv_003460-t42_1-p1 and Bdiv_003460-t42_1-p1. MetaNetX MNXR99247.
- Acetyl-CoA + 8 H+ + 3 Malonyl CoA C24H33N7O19P3S + 6 NADPH => 3 CO2 + 4 CoA + 2 H2O + 6 NADP+ + Octanoate (n-C8:0) in the cytosol. Fatty acid synthase  n C80   lumped reaction (EC 2.3.1.85), encoded by Bdiv_012900-t42_1-p1. MetaNetX MNXR99416.
- 3 H+ + Malonyl CoA C24H33N7O19P3S + 2 NADPH + Octanoate (n-C8:0) => CO2 + CoA + Decanoate (n-C10:0) + H2O + 2 NADP+ in the cytosol. Fatty acid synthase  n C100 (EC 2.3.1.85), encoded by Bdiv_012900-t42_1-p1. MetaNetX MNXR99382.
- Decanoate (n-C10:0) + 3 H+ + Malonyl CoA C24H33N7O19P3S + 2 NADPH => CO2 + CoA + Dodecanoate (n-C12:0) + H2O + 2 NADP+ in the cytosol. Fatty acid synthase  n C120 (EC 2.3.1.85), encoded by Bdiv_012900-t42_1-p1. MetaNetX MNXR99386.
- Dodecanoate (n-C12:0) + 3 H+ + Malonyl CoA C24H33N7O19P3S + 2 NADPH => CO2 + CoA + H2O + 2 NADP+ + Tetradecanoate (n-C14:0) in the cytosol. Fatty acid synthase  n C140 (EC 2.3.1.85), encoded by Bdiv_012900-t42_1-p1. MetaNetX MNXR99390.
- 3 H+ + Malonyl CoA C24H33N7O19P3S + 2 NADPH + Tetradecanoate (n-C14:0) => CO2 + CoA + H2O + Hexadecanoate (n-C16:0) + 2 NADP+ in the cytosol. Fatty acid synthase  n C160 (EC 2.3.1.85), encoded by Bdiv_012900-t42_1-p1. MetaNetX MNXR99396.
- 3 H+ + Hexadecanoate (n-C16:0) + Malonyl CoA C24H33N7O19P3S + 2 NADPH => CO2 + CoA + H2O + 2 NADP+ + Octadecanoate (n-C18:0) in the cytosol. Fatty acid synthase  n C180 (EC 2.3.1.85), encoded by Bdiv_012900-t42_1-p1. MetaNetX MNXR99402.
- 9 H+ + 3 Malonyl CoA C24H33N7O19P3S + 6 NADPH + Octadecanoate (n-C18:0) => 3 CO2 + 3 CoA + 3 H2O + 6 NADP+ + Tetracosanoate n C240 in the cytosol. Fatty acid synthase  n C240   lumped reaction, encoded by Bdiv_039610c-t42_1-p1. MetaNetX MNXR99410.
- 3 H+ + Malonyl CoA C24H33N7O19P3S + 2 NADPH + Tetracosanoate n C240 => CO2 + CoA + H2O + Hexacosanoate n C260 + 2 NADP+ in the cytosol. Fatty acid synthase  n C260, encoded by Bdiv_039610c-t42_1-p1. MetaNetX MNXR99411.
- ATP + 9 CoA + 8 FAD + 8 H2O + 8 NAD+ + Octadecanoate (n-C18:0) => 9 Acetyl-CoA + AMP + 8 FADH2 + 8 H+ + 8 NADH + Diphosphate in the cytosol. Fatty acid oxidation (octadecanoate), encoded by Bdiv_003460-t42_1-p1 and Bdiv_003460-t42_1-p1. MetaNetX MNXR99259.
- ATP + 8 CoA + 7 FAD + 7 H2O + Hexadecanoate (n-C16:0) + 7 NAD+ => 8 Acetyl-CoA + AMP + 7 FADH2 + 7 H+ + 7 NADH + Diphosphate in the cytosol. Fatty acid oxidation (n-C16:0), encoded by Bdiv_003460-t42_1-p1 and Bdiv_003460-t42_1-p1. MetaNetX MNXR99257.
- ATP + 7 CoA + 6 FAD + 6 H2O + 6 NAD+ + Tetradecanoate (n-C14:0) => 7 Acetyl-CoA + AMP + 6 FADH2 + 6 H+ + 6 NADH + Diphosphate in the cytosol. Fatty acid oxidation (tetradecanoate), encoded by Bdiv_003460-t42_1-p1 and Bdiv_003460-t42_1-p1. MetaNetX MNXR99245.
- ATP + CoA + Dodecanoate (n-C12:0) => AMP + Dodecanoyl-CoA (n-C12:0CoA) + Diphosphate in the cytosol. Long-Chain-Fatty-Acid Coenzyme A Ligase, no gene assigned.
- ATP + Coniferonic acid (18:4(5Z,9Z,12Z,15Z)) + CoA => AMP + Coniferonyl-coa + H+ + Diphosphate in the cytosol. Coniferonic acid:CoA ligase (AMP-forming), encoded by Bdiv_013440-t42_1-p1 or Bdiv_036170c-t42_1-p1. MetaNetX MNXR96442.
- ATP + CoA + Tetradecenoate (n-C14:1) => AMP + Diphosphate + Tetradecenoyl-CoA (n-C14:1CoA) in the cytosol. Fatty acid  CoA ligase  tetradecenoate (EC 6.2.1.3), encoded by Bdiv_036170c-t42_1-p1. MetaNetX MNXR99148.
- ATP + 9 CoA + 7 FAD + 8 H2O + 8 NAD+ + Octadecenoate (n-C18:1) => 9 Acetyl-CoA + AMP + 7 FADH2 + 8 H+ + 8 NADH + Diphosphate in the cytosol. FAO10, encoded by Bdiv_003460-t42_1-p1 and Bdiv_003460-t42_1-p1. MetaNetX MNXR99246.
- ATP + CoA + Pinolenic acid (18:3(5Z,9Z,12Z)) => AMP + Pinolenyl-coa + Diphosphate in the cytosol. Pinolenic acid:CoA ligase (AMP-forming), encoded by Bdiv_013440-t42_1-p1 or Bdiv_036170c-t42_1-p1. MetaNetX MNXR102318.